Pathway: Carbon metabolism - Alicycliphilus denitrificans K601
KEGG pathway adk01200
Organism: Alicycliphilus denitrificans K601 (Prokaryotes > Bacteria > Betaproteobacteria > Alicycliphilus)
The steps and any description are KEGG's general ones. This genome's genes are matched to them by orthology.
Only part of this genome's gene assignments is listed here.
Class: Pathway map

Carbon metabolism is the most basic aspect of life. This map presents an overall view of central carbon metabolism, where the number of carbons is shown for each compound denoted by a circle, excluding a cofactor (CoA, CoM, THF, or THMPT) that is replaced by an asterisk. The map contains carbon utilization pathways of glycolysis (map00010), pentose phosphate pathway (map00030), and citrate cycle (map00020), and six known carbon fixation pathways (map00710 and map00720) as well as some pathways of methane metabolism (map00680). The six carbon fixation pathways are: (1) reductive pentose phosphate cycle (Calvin cycle) in plants and cyanobacteria that perform oxygenic photosynthesis, (2) reductive citrate cycle in photosynthetic green sulfur bacteria and some chemolithoautotrophs, (3) 3-hydroxypropionate bi-cycle in photosynthetic green nonsulfur bacteria, two variants of 4-hydroxybutyrate pathways in Crenarchaeota called (4) hydroxypropionate-hydroxybutyrate cycle and (5) dicarboxylate-hydroxybutyrate cycle, and (6) reductive acetyl-CoA pathway in methanogenic bacteria.

## Glycolysis (Embden-Meyerhof pathway), glucose => pyruvate (module M00001, complete in this genome)
1. alpha-D-Glucose => alpha-D-Glucose 6-phosphate. ATP + alpha-D-Glucose <=> ADP + alpha-D-Glucose 6-phosphate (R01786, EC 2.7.1.2). Catalysed by glucokinase: Alide2_0563.
2. alpha-D-Glucose 6-phosphate <=> D-Fructose 6-phosphate (R13199, EC 5.3.1.9). Catalysed by glucose-6-phosphate isomerase: Alide2_0773.
3. D-Fructose 6-phosphate => D-Fructose 1,6-bisphosphate. ATP + D-Fructose 6-phosphate <=> ADP + D-Fructose 1,6-bisphosphate (R00756, EC 2.7.1.11). Catalysed by ATP-dependent phosphofructokinase / diphosphate-dependent phosphofructokinase: Alide2_1280.
4. D-Fructose 1,6-bisphosphate <=> Glycerone phosphate + D-Glyceraldehyde 3-phosphate (R01068, EC 4.1.2.13). Catalysed by fructose-bisphosphate aldolase, class II: Alide2_4499.
5. Glycerone phosphate <=> D-Glyceraldehyde 3-phosphate. D-Glyceraldehyde 3-phosphate <=> Glycerone phosphate (R01015, EC 5.3.1.1). Catalysed by triosephosphate isomerase (TIM): Alide2_4008.
6. D-Glyceraldehyde 3-phosphate <=> 3-Phospho-D-glyceroyl phosphate. D-Glyceraldehyde 3-phosphate + Orthophosphate + NAD+ <=> 3-Phospho-D-glyceroyl phosphate + NADH + H+ (R01061, EC 1.2.1.12, 1.2.1.59). Catalysed by glyceraldehyde 3-phosphate dehydrogenase (phosphorylating): Alide2_4511; glyceraldehyde-3-phosphate dehydrogenase (NAD(P)+) (phosphorylating): Alide2_2718. Alternatively: D-Glyceraldehyde 3-phosphate + Orthophosphate + NADP+ <=> 3-Phospho-D-glyceroyl phosphate + NADPH + H+ (R01063, EC 1.2.1.59). Catalysed by glyceraldehyde-3-phosphate dehydrogenase (NAD(P)+) (phosphorylating): Alide2_2718.
7. 3-Phospho-D-glyceroyl phosphate <=> 3-Phospho-D-glycerate. ATP + 3-Phospho-D-glycerate <=> ADP + 3-Phospho-D-glyceroyl phosphate (R01512, EC 2.7.2.3). Catalysed by phosphoglycerate kinase: Alide2_4615.
8. 3-Phospho-D-glycerate <=> 2-Phospho-D-glycerate. 2-Phospho-D-glycerate <=> 3-Phospho-D-glycerate (R01518, EC 5.4.2.11). Catalysed by 2,3-bisphosphoglycerate-dependent phosphoglycerate mutase: Alide2_0997; 2,3-bisphosphoglycerate-dependent phosphoglycerate mutase: Alide2_0554.
9. 2-Phospho-D-glycerate <=> Phosphoenolpyruvate. 2-Phospho-D-glycerate <=> Phosphoenolpyruvate + H2O (R00658, EC 4.2.1.11). Catalysed by enolase 1/2/3: Alide2_3796.
10. Phosphoenolpyruvate => Pyruvate. ATP + Pyruvate <=> ADP + Phosphoenolpyruvate (R00200, EC 2.7.1.40). Catalysed by pyruvate kinase: Alide2_4500.

## Citrate cycle, second carbon oxidation, 2-oxoglutarate => oxaloacetate (module M00011, complete in this genome)
1. 2-Oxoglutarate + Enzyme N6-(lipoyl)lysine => [Dihydrolipoyllysine-residue succinyltransferase] S-succinyldihydrolipoyllysine. 2-Oxoglutarate + Thiamin diphosphate <=> 3-Carboxy-1-hydroxypropyl-ThPP + CO2 (R00621, EC 1.2.4.2). Catalysed by 2-oxoglutarate dehydrogenase E1 component: Alide2_3026. Then: 3-Carboxy-1-hydroxypropyl-ThPP + Enzyme N6-(lipoyl)lysine <=> [Dihydrolipoyllysine-residue succinyltransferase] S-succinyldihydrolipoyllysine + Thiamin diphosphate (R03316, EC 1.2.4.2). Catalysed by 2-oxoglutarate dehydrogenase E1 component: Alide2_3026. Alternatively: 2-Oxoglutarate + Enzyme N6-(lipoyl)lysine <=> [Dihydrolipoyllysine-residue succinyltransferase] S-succinyldihydrolipoyllysine + CO2 (R01700, EC 1.2.4.2). Catalysed by 2-oxoglutarate dehydrogenase E1 component: Alide2_3026.
2. [Dihydrolipoyllysine-residue succinyltransferase] S-succinyldihydrolipoyllysine => Succinyl-CoA + Enzyme N6-(dihydrolipoyl)lysine. Succinyl-CoA + Enzyme N6-(dihydrolipoyl)lysine <=> CoA + [Dihydrolipoyllysine-residue succinyltransferase] S-succinyldihydrolipoyllysine (R02570, EC 2.3.1.61). Catalysed by 2-oxoglutarate dehydrogenase E2 component (dihydrolipoamide succinyltransferase): Alide2_3025.
3. Enzyme N6-(dihydrolipoyl)lysine => Enzyme N6-(lipoyl)lysine. Enzyme N6-(dihydrolipoyl)lysine + NAD+ <=> Enzyme N6-(lipoyl)lysine + NADH + H+ (R07618, EC 1.8.1.4). Catalysed by dihydrolipoyl dehydrogenase: Alide2_0596, Alide2_2417, Alide2_3024.
4. Succinyl-CoA <=> Succinate. ATP + Succinate + CoA <=> ADP + Orthophosphate + Succinyl-CoA (R00405, EC 6.2.1.5). Catalysed by succinyl-CoA synthetase alpha subunit: Alide2_4605; succinyl-CoA synthetase beta subunit: Alide2_4606. Alternatively: Succinyl-CoA + Acetate <=> Acetyl-CoA + Succinate (R10343, EC 2.8.3.18). Catalysed by succinyl-CoA:acetate CoA-transferase: Alide2_0070.
5. Succinate <=> Fumarate. Quinone + Succinate <=> Hydroquinone + Fumarate (R02164, EC 1.3.5.1). Catalysed by succinate dehydrogenase flavoprotein subunit: Alide2_2212; succinate dehydrogenase iron-sulfur subunit: Alide2_2211.
6. Fumarate <=> (S)-Malate. (S)-Malate <=> Fumarate + H2O (R01082, EC 4.2.1.2). Catalysed by fumarate hydratase, class I: Alide2_3757; fumarate hydratase, class II: Alide2_3756.
7. (S)-Malate <=> Oxaloacetate. (S)-Malate + NAD+ <=> Oxaloacetate + NADH + H+ (R00342, EC 1.1.1.37). Catalysed by malate dehydrogenase: Alide2_2216.

## Pentose phosphate pathway, non-oxidative phase, fructose-6P => ribose-5P (module M00007, complete in this genome)
1. D-Fructose 6-phosphate + D-Glyceraldehyde 3-phosphate <=> D-Erythrose 4-phosphate + D-Xylulose 5-phosphate (R01067, EC 2.2.1.1). Catalysed by transketolase: Alide2_2562, Alide2_2563, Alide2_2569, Alide2_4510.
2. D-Erythrose 4-phosphate + D-Fructose 6-phosphate <=> Sedoheptulose 7-phosphate + D-Glyceraldehyde 3-phosphate. Sedoheptulose 7-phosphate + D-Glyceraldehyde 3-phosphate <=> D-Erythrose 4-phosphate + D-Fructose 6-phosphate (R08575, EC 2.2.1.2). Catalysed by transaldolase: Alide2_0772.
3. Sedoheptulose 7-phosphate + D-Glyceraldehyde 3-phosphate <=> D-Ribose 5-phosphate + D-Xylulose 5-phosphate (R01641, EC 2.2.1.1). Catalysed by transketolase: Alide2_2562, Alide2_2563, Alide2_2569, Alide2_4510.
4. D-Xylulose 5-phosphate <=> D-Ribulose 5-phosphate. D-Ribulose 5-phosphate <=> D-Xylulose 5-phosphate (R01529, EC 5.1.3.1). Catalysed by ribulose-phosphate 3-epimerase: Alide2_4400.
5. D-Ribulose 5-phosphate <=> D-Ribose 5-phosphate. D-Ribose 5-phosphate <=> D-Ribulose 5-phosphate (R01056, EC 5.3.1.6). Catalysed by ribose 5-phosphate isomerase A: Alide2_2409.

## Methylcitrate cycle (module M00982, complete in this genome)
1. Oxaloacetate + Propanoyl-CoA <=> 2-Methylcitrate. 2-Methylcitrate + CoA <=> Propanoyl-CoA + Oxaloacetate + H2O (R00931, EC 2.3.3.5). Catalysed by 2-methylcitrate synthase: Alide2_2103.
2. 2-Methylcitrate => 2-Methyl-trans-aconitate. 2-Methylcitrate <=> 2-Methyl-trans-aconitate + H2O (R11263, EC 4.2.1.117). Catalysed by 2-methylcitrate dehydratase (2-methyl-trans-aconitate forming): Alide2_2102.
3. 2-Methyl-trans-aconitate => (Z)-But-2-ene-1,2,3-tricarboxylate. Reaction R11264.
4. (Z)-But-2-ene-1,2,3-tricarboxylate <=> (2S,3R)-3-Hydroxybutane-1,2,3-tricarboxylate. (2S,3R)-3-Hydroxybutane-1,2,3-tricarboxylate <=> (Z)-But-2-ene-1,2,3-tricarboxylate + H2O (R04425, EC 4.2.1.99). Catalysed by aconitate hydratase 2 / 2-methylisocitrate dehydratase: Alide2_2219.
5. (2S,3R)-3-Hydroxybutane-1,2,3-tricarboxylate <=> Succinate. (2S,3R)-3-Hydroxybutane-1,2,3-tricarboxylate <=> Pyruvate + Succinate (R00409, EC 4.1.3.30). Catalysed by isocitrate/methylisocitrate lyase: Alide2_2832.
6. Succinate <=> Fumarate. Reaction R02164 (Alide2_2212, Alide2_2211), as in step 5 of module M00011.
7. Fumarate <=> (S)-Malate. Reaction R01082 (Alide2_3757, Alide2_3756), as in step 6 of module M00011.
8. (S)-Malate <=> Oxaloacetate. Reaction R00342 (Alide2_2216), as in step 7 of module M00011.

## Glyoxylate cycle (module M00012, complete in this genome)
1. Acetyl-CoA + Oxaloacetate <=> Citrate. Citrate + CoA <=> Acetyl-CoA + H2O + Oxaloacetate (R00351, EC 2.3.3.1, 2.3.3.5). Catalysed by citrate synthase: Alide2_2209, Alide2_3213; 2-methylcitrate synthase: Alide2_2103.
2. Citrate => cis-Aconitate. Citrate <=> cis-Aconitate + H2O (R01325, EC 4.2.1.3). Catalysed by aconitate hydratase: Alide2_0975, Alide2_1376; aconitate hydratase 2 / 2-methylisocitrate dehydratase: Alide2_2219.
3. cis-Aconitate => Isocitrate. Isocitrate <=> cis-Aconitate + H2O (R01900, EC 4.2.1.3). Catalysed by aconitate hydratase: Alide2_0975, Alide2_1376; aconitate hydratase 2 / 2-methylisocitrate dehydratase: Alide2_2219.
4. Isocitrate => Glyoxylate. Isocitrate <=> Succinate + Glyoxylate (R00479, EC 4.1.3.1). Catalysed by isocitrate/methylisocitrate lyase: Alide2_2832.
5. Acetyl-CoA + Glyoxylate <=> (S)-Malate. (S)-Malate + CoA <=> Acetyl-CoA + H2O + Glyoxylate (R00472, EC 2.3.3.9). Catalysed by malate synthase: Alide2_4446.
6. (S)-Malate <=> Oxaloacetate. Reaction R00342 (Alide2_2216), as in step 7 of module M00011.

## Glycine cleavage system (module M00621, complete in this genome)
1. Glycine + Lipoylprotein <=> [Protein]-S8-aminomethyldihydrolipoyllysine + CO2 (R03425, EC 1.4.4.2). Catalysed by glycine cleavage system P protein (glycine dehydrogenase): Alide2_2543.
2. [Protein]-S8-aminomethyldihydrolipoyllysine + Tetrahydrofolate <=> Dihydrolipoylprotein + 5,10-Methylenetetrahydrofolate + Ammonia (R04125, EC 2.1.2.10). Catalysed by glycine cleavage system T protein (aminomethyltransferase): Alide2_2541.
3. Dihydrolipoylprotein => Lipoylprotein. Dihydrolipoylprotein + NAD+ <=> Lipoylprotein + NADH + H+ (R03815, EC 1.8.1.4). Catalysed by dihydrolipoyl dehydrogenase: Alide2_0596, Alide2_2417, Alide2_3024.
4. From the substrate of step 2: Glycine + Tetrahydrofolate => Ammonia + 5,10-Methylenetetrahydrofolate. Glycine + Tetrahydrofolate + NAD+ <=> 5,10-Methylenetetrahydrofolate + Ammonia + CO2 + NADH + H+ (R01221, EC 1.4.1.27). Catalysed by glycine cleavage system P protein (glycine dehydrogenase): Alide2_2543; dihydrolipoyl dehydrogenase: Alide2_0596, Alide2_2417, Alide2_3024; glycine cleavage system T protein (aminomethyltransferase): Alide2_2541; glycine cleavage system H protein: Alide2_2542.

## Serine biosynthesis, glycerate-3P => serine (module M00020, complete in this genome)
1. 3-Phospho-D-glycerate => 3-Phosphonooxypyruvate. 3-Phospho-D-glycerate + NAD+ <=> 3-Phosphonooxypyruvate + NADH + H+ (R01513, EC 1.1.1.95). Catalysed by D-3-phosphoglycerate dehydrogenase / 2-oxoglutarate reductase: Alide2_0294, Alide2_0912, Alide2_2365.
2. 3-Phosphonooxypyruvate => O-Phospho-L-serine. O-Phospho-L-serine + 2-Oxoglutarate <=> 3-Phosphonooxypyruvate + L-Glutamate (R04173, EC 2.6.1.52). Catalysed by phosphoserine aminotransferase: Alide2_1980.
3. O-Phospho-L-serine => L-Serine. O-Phospho-L-serine + H2O <=> L-Serine + Orthophosphate (R00582, EC 3.1.3.3). Catalysed by phosphoserine phosphatase: Alide2_3625.

## Citrate cycle, first carbon oxidation, oxaloacetate => 2-oxoglutarate (module M00010, complete in this genome)
1. Oxaloacetate + Acetyl-CoA <=> Citrate. Reaction R00351 (Alide2_2209, Alide2_3213, Alide2_2103), as in step 1 of module M00012.
2. Citrate => Isocitrate. Reaction R01325 (Alide2_0975, Alide2_1376, Alide2_2219), as in step 2 of module M00012. Then: Reaction R01900 (Alide2_0975, Alide2_1376, Alide2_2219), as in step 3 of module M00012. Alternatively: Citrate <=> Isocitrate (R01324, EC 4.2.1.3). Catalysed by aconitate hydratase: Alide2_0975, Alide2_1376; aconitate hydratase 2 / 2-methylisocitrate dehydratase: Alide2_2219.
3. Isocitrate => 2-Oxoglutarate. Isocitrate + NADP+ <=> Oxalosuccinate + NADPH + H+ (R01899, EC 1.1.1.42). Catalysed by isocitrate dehydrogenase: Alide2_2937, Alide2_2939. Then: Oxalosuccinate <=> 2-Oxoglutarate + CO2 (R00268, EC 1.1.1.42). Catalysed by isocitrate dehydrogenase: Alide2_2937, Alide2_2939. Alternatively: Isocitrate + NADP+ <=> 2-Oxoglutarate + CO2 + NADPH + H+ (R00267, EC 1.1.1.42). Catalysed by isocitrate dehydrogenase: Alide2_2937, Alide2_2939.

## Cysteine biosynthesis, serine => cysteine (module M00021, complete in this genome)
1. L-Serine => O-Acetyl-L-serine. L-Serine + Acetyl-CoA <=> O-Acetyl-L-serine + CoA (R00586, EC 2.3.1.30). Catalysed by serine O-acetyltransferase: Alide2_3764.
2. O-Acetyl-L-serine + Hydrogen sulfide => L-Cysteine. O-Acetyl-L-serine + Hydrogen sulfide <=> L-Cysteine + Acetate (R00897, EC 2.5.1.47). Catalysed by cysteine synthase: Alide2_3503, Alide2_3580, Alide2_4091.

## Reductive pentose phosphate cycle (Calvin cycle) (module M00165, partly present)
1. CO2 + D-Ribulose 1,5-bisphosphate => 3-Phospho-D-glycerate. Reaction R00024.
2. 3-Phospho-D-glycerate <=> 3-Phospho-D-glyceroyl phosphate. Reaction R01512 (Alide2_4615), as in step 7 of module M00001.
3. 3-Phospho-D-glyceroyl phosphate <=> D-Glyceraldehyde 3-phosphate. Reaction R01061 (Alide2_4511, Alide2_2718), as in step 6 of module M00001. Alternatively: Reaction R01063 (Alide2_2718), as in step 6 of module M00001.
4. D-Glyceraldehyde 3-phosphate <=> Glycerone phosphate. Reaction R01015 (Alide2_4008), as in step 5 of module M00001.
5. D-Glyceraldehyde 3-phosphate + Glycerone phosphate <=> D-Fructose 1,6-bisphosphate. Reaction R01068 (Alide2_4499), as in step 4 of module M00001.
6. D-Fructose 1,6-bisphosphate => D-Fructose 6-phosphate. D-Fructose 1,6-bisphosphate + H2O <=> D-Fructose 6-phosphate + Orthophosphate (R00762, EC 3.1.3.11). Catalysed by fructose-1,6-bisphosphatase I: Alide2_3442.
7. D-Fructose 6-phosphate + D-Glyceraldehyde 3-phosphate <=> D-Erythrose 4-phosphate + D-Xylulose 5-phosphate. Reaction R01067 (Alide2_2562, Alide2_2563, Alide2_2569, Alide2_4510), as in step 1 of module M00007.
8. D-Erythrose 4-phosphate + Glycerone phosphate => Sedoheptulose 1,7-bisphosphate. Sedoheptulose 1,7-bisphosphate <=> Glycerone phosphate + D-Erythrose 4-phosphate (R01829, EC 4.1.2.13). Catalysed by fructose-bisphosphate aldolase, class II: Alide2_4499.
9. From the product of step 7: D-Erythrose 4-phosphate + D-Fructose 6-phosphate <=> Sedoheptulose 7-phosphate + D-Glyceraldehyde 3-phosphate. Reaction R08575 (Alide2_0772), as in step 2 of module M00007.
10. From the product of step 8: Sedoheptulose 1,7-bisphosphate => Sedoheptulose 7-phosphate. Reaction R01845.
11. Sedoheptulose 7-phosphate + D-Glyceraldehyde 3-phosphate <=> D-Ribose 5-phosphate + D-Xylulose 5-phosphate. Reaction R01641 (Alide2_2562, Alide2_2563, Alide2_2569, Alide2_4510), as in step 3 of module M00007.
12. D-Ribose 5-phosphate <=> D-Ribulose 5-phosphate. Reaction R01056 (Alide2_2409), as in step 5 of module M00007.
13. From the product of step 11: D-Xylulose 5-phosphate <=> D-Ribulose 5-phosphate. Reaction R01529 (Alide2_4400), as in step 4 of module M00007.
14. D-Ribulose 5-phosphate => D-Ribulose 1,5-bisphosphate. Reaction R01523.

## Formaldehyde assimilation, serine pathway (module M00346, partly present)
1. Glycine => L-Serine. 5,10-Methylenetetrahydrofolate + Glycine + H2O <=> Tetrahydrofolate + L-Serine (R00945, EC 2.1.2.1). Catalysed by glycine hydroxymethyltransferase: Alide2_2128.
2. L-Serine => Hydroxypyruvate. Reaction R00588.
3. Hydroxypyruvate => D-Glycerate. D-Glycerate + NAD+ <=> Hydroxypyruvate + NADH + H+ (R01388, EC 1.1.1.29). Catalysed by glycerate dehydrogenase: Alide2_2570.
4. D-Glycerate => 2-Phospho-D-glycerate. D-Glycerate + ATP <=> 2-Phospho-D-glycerate + ADP (R08572, EC 2.7.1.165). Catalysed by glycerate 2-kinase: Alide2_1346.
5. 2-Phospho-D-glycerate <=> Phosphoenolpyruvate. Reaction R00658 (Alide2_3796), as in step 9 of module M00001.
6. Phosphoenolpyruvate => Oxaloacetate. Orthophosphate + Oxaloacetate <=> H2O + Phosphoenolpyruvate + CO2 (R00345, EC 4.1.1.31). Catalysed by phosphoenolpyruvate carboxylase: Alide2_1649.
7. Oxaloacetate <=> (S)-Malate. Reaction R00342 (Alide2_2216), as in step 7 of module M00011.
8. (S)-Malate => L-Malyl-CoA. Reaction R01256.
9. L-Malyl-CoA <=> Glyoxylate. Reaction R00473.
10. Glyoxylate => Glycine. Reaction R00588.

## Entner-Doudoroff pathway, glucose-6P => glyceraldehyde-3P + pyruvate (module M00008, partly present)
1. beta-D-Glucose 6-phosphate => D-Glucono-1,5-lactone 6-phosphate. Reaction R02736.
2. D-Glucono-1,5-lactone 6-phosphate => 6-Phospho-D-gluconate. D-Glucono-1,5-lactone 6-phosphate + H2O <=> 6-Phospho-D-gluconate (R02035, EC 3.1.1.31). Catalysed by 6-phosphogluconolactonase: Alide2_0972.
3. 6-Phospho-D-gluconate => 2-Dehydro-3-deoxy-6-phospho-D-gluconate. 6-Phospho-D-gluconate <=> 2-Dehydro-3-deoxy-6-phospho-D-gluconate + H2O (R02036, EC 4.2.1.12). Catalysed by phosphogluconate dehydratase: Alide2_3010.
4. 2-Dehydro-3-deoxy-6-phospho-D-gluconate <=> D-Glyceraldehyde 3-phosphate + Pyruvate (R05605, EC 4.1.2.14). Catalysed by 2-dehydro-3-deoxyphosphogluconate aldolase / (4S)-4-hydroxy-2-oxoglutarate aldolase: Alide2_3009.

## Propanoyl-CoA metabolism, propanoyl-CoA => succinyl-CoA (module M00741, partly present)
1. Propanoyl-CoA => (S)-Methylmalonyl-CoA. ATP + Propanoyl-CoA + HCO3- <=> ADP + Orthophosphate + (S)-Methylmalonyl-CoA (R01859, EC 6.4.1.3). Catalysed by propionyl-CoA carboxylase alpha subunit: Alide2_2484; propionyl-CoA carboxylase beta subunit: Alide2_2483; acetyl-CoA/propionyl-CoA/long-chain acyl-CoA carboxylase, biotin carboxylase, biotin carboxyl carrier protein: Alide2_3184.
2. (S)-Methylmalonyl-CoA => (R)-Methylmalonyl-CoA. Reaction R02765.
3. (R)-Methylmalonyl-CoA <=> Succinyl-CoA (R00833, EC 5.4.99.2). Catalysed by methylmalonyl-CoA mutase: Alide2_2481.

## Further reactions
  Acetyl-CoA => Malonyl-CoA. ATP + Acetyl-CoA + HCO3- <=> ADP + Orthophosphate + Malonyl-CoA (R00742, EC 6.4.1.2). Catalysed by acetyl-CoA carboxylase, biotin carboxylase subunit: Alide2_3831, Alide2_4641; acetyl-CoA carboxylase carboxyl transferase subunit alpha: Alide2_2312; acetyl-CoA carboxylase carboxyl transferase subunit beta: Alide2_1298; acetyl-CoA carboxylase biotin carboxyl carrier protein: Alide2_3830; acetyl-CoA/propionyl-CoA/long-chain acyl-CoA carboxylase, biotin carboxylase, biotin carboxyl carrier protein: Alide2_3184.
  2-Methylfumaryl-CoA <=> 3-Methylfumaryl-CoA (R09283, EC 5.4.1.3). Catalysed by 2-methylfumaryl-CoA isomerase: Alide2_1234.
  3-Methylfumaryl-CoA => (3S)-Citramalyl-CoA. 3-Methylfumaryl-CoA + H2O <=> (3S)-Citramalyl-CoA (R09282, EC 4.2.1.153). Catalysed by 3-methylfumaryl-CoA hydratase: Alide2_0152, Alide2_1520.
  Crotonoyl-CoA <=> (S)-3-Hydroxybutanoyl-CoA. (S)-3-Hydroxybutanoyl-CoA <=> Crotonoyl-CoA + H2O (R03026, EC 4.2.1.150). Catalysed by short-chain-enoyl-CoA hydratase: Alide2_2515.
  (S)-3-Hydroxybutanoyl-CoA <=> Acetoacetyl-CoA. (S)-3-Hydroxybutanoyl-CoA + NAD+ <=> Acetoacetyl-CoA + NADH + H+ (R01975, EC 1.1.1.35). Catalysed by 3-hydroxyacyl-CoA dehydrogenase: Alide2_0637, Alide2_1157, Alide2_3246, Alide2_4116, Alide2_4335.
  Acetoacetyl-CoA <=> Acetyl-CoA. 2 Acetyl-CoA <=> CoA + Acetoacetyl-CoA (R00238, EC 2.3.1.9). Catalysed by acetyl-CoA C-acetyltransferase: Alide2_0157, Alide2_1166, Alide2_1511, Alide2_1838, Alide2_2374, Alide2_2456, Alide2_2952, Alide2_3219, Alide2_3245, Alide2_4115, Alide2_4176, Alide2_4259, Alide2_4336.
  Pyruvate => Phosphoenolpyruvate. ATP + Pyruvate + H2O <=> AMP + Phosphoenolpyruvate + Orthophosphate (R00199, EC 2.7.9.2). Catalysed by pyruvate, water dikinase: Alide2_1662.
  Acetoacetyl-CoA <=> (R)-3-Hydroxybutanoyl-CoA. (R)-3-Hydroxybutanoyl-CoA + NADP+ <=> Acetoacetyl-CoA + NADPH + H+ (R01977, EC 1.1.1.36). Catalysed by acetoacetyl-CoA reductase: Alide2_1719, Alide2_2457.
  (2S)-Methylsuccinyl-CoA => 2-Methylfumaryl-CoA. (2S)-Methylsuccinyl-CoA + Electron-transferring flavoprotein <=> 2-Methylfumaryl-CoA + Reduced electron-transferring flavoprotein (R09293, EC 1.3.8.12). Catalysed by (2S)-methylsuccinyl-CoA dehydrogenase: Alide2_1233.
  Hydrogen peroxide => Oxygen. 2 Hydrogen peroxide <=> Oxygen + 2 H2O (R00009, EC 1.11.1.6). Catalysed by catalase: Alide2_1655.
  Acetate <=> Acetyl phosphate. ATP + Acetate <=> ADP + Acetyl phosphate (R00315, EC 2.7.2.1). Catalysed by acetate kinase: Alide2_2712, Alide2_4421.
  Acetate => Acetyl-CoA. ATP + Acetate + CoA <=> AMP + Diphosphate + Acetyl-CoA (R00235, EC 6.2.1.1). Catalysed by acetyl-CoA synthetase: Alide2_1512, Alide2_3751, Alide2_4547, Alide2_4652.
  10-Formyltetrahydrofolate => 5,10-Methenyltetrahydrofolate. 5,10-Methenyltetrahydrofolate + H2O <=> 10-Formyltetrahydrofolate + H+ (R01655, EC 3.5.4.9). Catalysed by methylenetetrahydrofolate dehydrogenase (NADP+) / methenyltetrahydrofolate cyclohydrolase: Alide2_2412.
  5,10-Methenyltetrahydrofolate => 5,10-Methylenetetrahydrofolate. 5,10-Methylenetetrahydrofolate + NADP+ <=> 5,10-Methenyltetrahydrofolate + NADPH (R01220, EC 1.5.1.5). Catalysed by methylenetetrahydrofolate dehydrogenase (NADP+) / methenyltetrahydrofolate cyclohydrolase: Alide2_2412.
  5,10-Methylenetetrahydrofolate => 5-Methyltetrahydrofolate. 5-Methyltetrahydrofolate + NAD+ <=> 5,10-Methylenetetrahydrofolate + NADH + H+ (R07168, EC 1.5.1.54). Catalysed by methylenetetrahydrofolate reductase (NADH): Alide2_0659.
  Propanoyl-CoA => Propenoyl-CoA. Electron-transferring flavoprotein + Propanoyl-CoA <=> Reduced electron-transferring flavoprotein + Propenoyl-CoA (R04432, EC 1.3.8.1). Catalysed by butyryl-CoA dehydrogenase: Alide2_4174.
  3-Oxopropanoate => Acetyl-CoA. 3-Oxopropanoate + CoA + NAD+ <=> Acetyl-CoA + CO2 + NADH + H+ (R00705, EC 1.2.1.18, 1.2.1.27). Catalysed by malonate-semialdehyde dehydrogenase (acetylating) / methylmalonate-semialdehyde dehydrogenase: Alide2_0806, Alide2_2871, Alide2_4694.
  3-Oxopropanoate => Acetyl-CoA. 3-Oxopropanoate + CoA + NADP+ <=> Acetyl-CoA + CO2 + NADPH + H+ (R00706, EC 1.2.1.18). Catalysed by malonate-semialdehyde dehydrogenase (acetylating) / methylmalonate-semialdehyde dehydrogenase: Alide2_0806, Alide2_2871, Alide2_4694.
  (S)-Malate <=> Pyruvate + CO2. (S)-Malate + NADP+ <=> Pyruvate + CO2 + NADPH + H+ (R00216, EC 1.1.1.40). Catalysed by malate dehydrogenase (oxaloacetate-decarboxylating)(NADP+): Alide2_1335, Alide2_4704.
  D-Ribose 5-phosphate <=> 5-Phospho-alpha-D-ribose 1-diphosphate. ATP + D-Ribose 5-phosphate <=> AMP + 5-Phospho-alpha-D-ribose 1-diphosphate (R01049, EC 2.7.6.1). Catalysed by ribose-phosphate pyrophosphokinase: Alide2_0945, Alide2_2725, Alide2_3373.
  2-Oxoglutarate <=> L-Glutamate. L-Glutamate + NADP+ + H2O <=> 2-Oxoglutarate + Ammonia + NADPH + H+ (R00248, EC 1.4.1.3). Catalysed by glutamate dehydrogenase (NAD(P)+): Alide2_0190.
  Pyruvate => Acetyl-CoA. Pyruvate + CoA + NAD+ <=> Acetyl-CoA + CO2 + NADH + H+ (R00209, EC 1.2.1.104). Catalysed by pyruvate dehydrogenase E1 component: Alide2_2293, Alide2_2415; dihydrolipoyl dehydrogenase: Alide2_0596, Alide2_2417, Alide2_3024; pyruvate dehydrogenase E2 component (dihydrolipoyllysine-residue acetyltransferase): Alide2_2416.
  Succinate semialdehyde <=> 4-Hydroxybutanoic acid. 4-Hydroxybutanoic acid + NAD+ <=> Succinate semialdehyde + NADH + H+ (R01644, EC 1.1.1.61). Catalysed by 4-hydroxybutyrate dehydrogenase / sulfolactaldehyde 3-reductase: Alide2_0223.
  Butanoyl-CoA => Crotonoyl-CoA. Butanoyl-CoA + FAD <=> FADH2 + Crotonoyl-CoA (R01175, EC 1.3.8.1). Catalysed by butyryl-CoA dehydrogenase: Alide2_4174.
  (S)-3-Hydroxybutanoyl-CoA <=> Acetoacetyl-CoA. (S)-3-Hydroxybutanoyl-CoA + NADP+ <=> Acetoacetyl-CoA + NADPH + H+ (R01976, EC 1.1.1.157). Catalysed by 3-hydroxybutyryl-CoA dehydrogenase: Alide2_0525, Alide2_3112.
  2-Oxoglutarate => Succinyl-CoA. 2-Oxoglutarate + CoA + NAD+ <=> Succinyl-CoA + CO2 + NADH + H+ (R08549, EC 1.2.1.105). Catalysed by 2-oxoglutarate dehydrogenase E1 component: Alide2_3026; dihydrolipoyl dehydrogenase: Alide2_0596, Alide2_2417, Alide2_3024; 2-oxoglutarate dehydrogenase E2 component (dihydrolipoamide succinyltransferase): Alide2_3025.
  alpha-D-Glucose 6-phosphate <=> beta-D-Fructose 6-phosphate (R02740, EC 5.3.1.9). Catalysed by glucose-6-phosphate isomerase: Alide2_0773.
  L-Serine => Ammonia + Pyruvate. L-Serine <=> Pyruvate + Ammonia (R00220, EC 4.3.1.17, 4.3.1.19). Catalysed by L-serine dehydratase: Alide2_0122; threonine dehydratase: Alide2_0105, Alide2_0760, Alide2_4242.
  Ammonia => Carbamoyl phosphate. ATP + Ammonia + HCO3- <=> ADP + Carbamoyl phosphate + H2O (R00150, EC 2.7.2.2). Catalysed by carbamate kinase: Alide2_3375.
  Formate => CO2. Formate + NAD+ <=> H+ + CO2 + NADH (R00519, EC 1.17.1.9). Catalysed by formate dehydrogenase major subunit: Alide2_1046, Alide2_1052; formate dehydrogenase iron-sulfur subunit: Alide2_1053; formate dehydrogenase subunit gamma: Alide2_1055; formate dehydrogenase beta subunit: Alide2_1045.
  D-Gluconic acid => 6-Phospho-D-gluconate. ATP + D-Gluconic acid <=> ADP + 6-Phospho-D-gluconate (R01737, EC 2.7.1.12). Catalysed by gluconokinase: Alide2_3014.
  Formaldehyde => Formate. S-Formylglutathione + H2O <=> Formate + Glutathione (R00527, EC 3.1.2.12). Catalysed by S-formylglutathione hydrolase: Alide2_2546.
  Formaldehyde => Formate. S-(Hydroxymethyl)glutathione + NAD+ <=> S-Formylglutathione + NADH + H+ (R06983, EC 1.1.1.284). Catalysed by S-(hydroxymethyl)glutathione dehydrogenase / alcohol dehydrogenase: Alide2_2545.
  D-Glucono-1,5-lactone => D-Gluconic acid. D-Glucono-1,5-lactone + H2O <=> D-Gluconic acid (R01519, EC 3.1.1.17). Catalysed by gluconolactonase: Alide2_0298.

## Modules complete in this genome
  Serine biosynthesis, glycerate-3P => serine (M00020)
  Cysteine biosynthesis, serine => cysteine (M00021)
  Citrate cycle, first carbon oxidation, oxaloacetate => 2-oxoglutarate (M00010)
  Citrate cycle, second carbon oxidation, 2-oxoglutarate => oxaloacetate (M00011)
  Glyoxylate cycle (M00012)
  Glycolysis, core module involving three-carbon compounds (M00002)
  PRPP biosynthesis, ribose-5P => PRPP (M00005)
  Glycolysis (Embden-Meyerhof pathway), glucose => pyruvate (M00001)
  Pentose phosphate pathway, non-oxidative phase, fructose-6P => ribose-5P (M00007)
  Glycine cleavage system (M00621)
  Phosphate acetyltransferase-acetate kinase pathway, acetyl-CoA => acetate (M00579)
  CAM (Crassulacean acid metabolism), dark (M00168)
  Pyruvate oxidation, pyruvate => acetyl-CoA (M00307)
  Methylcitrate cycle (M00982)
